A KEGG organism pathway
Organism: Micromonospora sp. L5 (Prokaryotes > Bacteria > Actinomycetota > Micromonospora)
Derived from the reference map by orthology, which does not show that the pathway is active here.

Reaction sequence 1 (genes listed for only part of it)
1. trans-Cinnamate => cis-3-(3-Carboxyethenyl)-3,5-cyclohexadiene-1,2-diol. trans-Cinnamate + Oxygen + NADH + H+ <=> cis-3-(3-Carboxyethenyl)-3,5-cyclohexadiene-1,2-diol + NAD+ (R06783, EC 1.14.12.19). Catalysed by 3-phenylpropionate/trans-cinnamate dioxygenase ferredoxin component: ML5_3987.
2. cis-3-(3-Carboxyethenyl)-3,5-cyclohexadiene-1,2-diol => trans-2,3-Dihydroxycinnamate. Reaction R06785. No gene is listed for this step.
3. From the substrate of step 1: trans-Cinnamate => trans-3-Hydroxycinnamate. Reaction R06781. No gene is listed for this step.
4. trans-3-Hydroxycinnamate => trans-2,3-Dihydroxycinnamate. trans-3-Hydroxycinnamate + Oxygen + NADH + H+ <=> trans-2,3-Dihydroxycinnamate + H2O + NAD+ (R06787, EC 1.14.13.127). Catalysed by 3-(3-hydroxy-phenyl)propionate hydroxylase: ML5_4551.
5. trans-2,3-Dihydroxycinnamate => 2-Hydroxy-6-ketononatrienedioate. Reaction R06788. No gene is listed for this step.
6. 2-Hydroxy-6-ketononatrienedioate => 2-Hydroxy-2,4-pentadienoate. Reaction R06789. No gene is listed for this step.
7. 2-Hydroxy-2,4-pentadienoate => 4-Hydroxy-2-oxopentanoate. 2-Hydroxy-2,4-pentadienoate + H2O <=> 4-Hydroxy-2-oxopentanoate (R02601, EC 4.2.1.80). Catalysed by 2-keto-4-pentenoate hydratase: ML5_3355.
8. 4-Hydroxy-2-oxopentanoate => Acetaldehyde. Acetaldehyde + Pyruvate <=> 4-Hydroxy-2-oxopentanoate (R00750, EC 4.1.3.39). Catalysed by 4-hydroxy 2-oxovalerate aldolase: ML5_3357.
9. Acetaldehyde => Acetyl-CoA. Acetaldehyde + CoA + NAD+ <=> Acetyl-CoA + NADH + H+ (R00228, EC 1.2.1.10). Catalysed by acetaldehyde dehydrogenase: ML5_3356.

Further reactions
2-Hydroxymuconate semialdehyde => 2-Hydroxymuconate. 2-Hydroxymuconate semialdehyde + NAD+ + H2O <=> 2-Hydroxymuconate + NADH + H+ (R02762, EC 1.2.1.85). Catalysed by aminomuconate-semialdehyde/2-hydroxymuconate-6-semialdehyde dehydrogenase: ML5_3354.
gamma-Oxalocrotonate => 2-Hydroxy-2,4-pentadienoate. gamma-Oxalocrotonate <=> 2-Hydroxy-2,4-pentadienoate + CO2 (R02602, EC 4.1.1.77). Catalysed by 2-oxo-3-hexenedioate decarboxylase: ML5_3358.
2-Hydroxy-5-methyl-cis,cis-muconic semialdehyde => 2-Hydroxy-5-methyl-cis,cis-muconate. 2-Hydroxy-5-methyl-cis,cis-muconic semialdehyde + NAD+ + H2O <=> 2-Hydroxy-5-methyl-cis,cis-muconate + NADH + H+ (R05353, EC 1.2.1.85). Catalysed by aminomuconate-semialdehyde/2-hydroxymuconate-6-semialdehyde dehydrogenase: ML5_3354.
2-Oxo-5-methyl-cis-muconate => 2-Hydroxy-cis-hex-2,4-dienoate. 2-Oxo-5-methyl-cis-muconate <=> 2-Hydroxy-cis-hex-2,4-dienoate + CO2 (R05374, EC 4.1.1.77). Catalysed by 2-oxo-3-hexenedioate decarboxylase: ML5_3358.
2-Oxo-2,3-dihydrofuran-5-acetate => 3-Oxoadipate. 2-Oxo-2,3-dihydrofuran-5-acetate + H2O <=> 3-Oxoadipate (R02991, EC 3.1.1.24). Catalysed by 3-oxoadipate enol-lactonase: ML5_2793, ML5_2797.
Phenol => 4-Hydroxybenzoate. 4-Hydroxybenzoate <=> Phenol + CO2 (R01238, EC 4.1.1.61). Catalysed by flavin prenyltransferase: ML5_0324.
3-(3-Hydroxyphenyl)propanoic acid => 3-(2,3-Dihydroxyphenyl)propanoate. 3-(3-Hydroxyphenyl)propanoic acid + Oxygen + NADH + H+ <=> 3-(2,3-Dihydroxyphenyl)propanoate + H2O + NAD+ (R06786, EC 1.14.13.127). Catalysed by 3-(3-hydroxy-phenyl)propionate hydroxylase: ML5_4551.
Phenylpropanoate => cis-3-(Carboxy-ethyl)-3,5-cyclo-hexadiene-1,2-diol. Phenylpropanoate + Oxygen + NADH + H+ <=> cis-3-(Carboxy-ethyl)-3,5-cyclo-hexadiene-1,2-diol + NAD+ (R06782, EC 1.14.12.19). Catalysed by 3-phenylpropionate/trans-cinnamate dioxygenase ferredoxin component: ML5_3987.
1-Hydroxymethylnaphthalene => 1-Naphthaldehyde. 1-Hydroxymethylnaphthalene + NAD+ <=> 1-Naphthaldehyde + NADH + H+ (R06917, EC 1.1.1.1). Catalysed by S-(hydroxymethyl)glutathione dehydrogenase / alcohol dehydrogenase: ML5_2392; alcohol dehydrogenase, propanol-preferring: ML5_2501, ML5_5148.
(2-Naphthyl)methanol => 2-Naphthaldehyde. (2-Naphthyl)methanol + NAD+ <=> 2-Naphthaldehyde + NADH + H+ (R06927, EC 1.1.1.1). Catalysed by S-(hydroxymethyl)glutathione dehydrogenase / alcohol dehydrogenase: ML5_2392; alcohol dehydrogenase, propanol-preferring: ML5_2501, ML5_5148.

The pathway described above: Degradation of aromatic compounds - Micromonospora sp. L5
KEGG pathway mil01220
Class: Pathway map
